AGORA2 Staphylococcus epidermidis AU12 03: genome-scale metabolic model of Staphylococcus epidermidis AU12 03 (version 2.01)
AGORA2 reconstructs the metabolism of human-associated microbes: drafts from KBase/ModelSEED refined with the DEMETER pipeline (Heinken et al. 2023, PMID 36658342).

The model has 1689 reactions, 1594 metabolites and 1132 genes. Metabolites by compartment: cytosol 1414, extracellular space 180.

Subsystems (reactions, genes):
- Exchange/demand reaction: 198, 123
- Glycerophospholipid metabolism: 176, 69
- Transport, extracellular: 176, 132
- Fatty acid synthesis: 120, 13
- Cell wall biosynthesis: 82, 49
- Nucleotide interconversion: 68, 49
- Valine, leucine, and isoleucine metabolism: 36, 32
- Arginine and proline metabolism: 34, 49
- Xenobiotics metabolism: 33, 35
- Glycolysis/gluconeogenesis: 31, 55
- Folate metabolism: 29, 28
- Pyruvate metabolism: 29, 47
- Ubiquinone and other terpenoid-quinone biosynthesis: 25, 13
- Methionine and cysteine metabolism: 25, 34
- Pyrimidine synthesis: 23, 15
- Citric acid cycle: 22, 28
- Fatty acid oxidation: 22, 16
- Glycine, serine, alanine, and threonine metabolism: 22, 31
- Pentose phosphate pathway: 21, 29
- Peptide metabolism: 18, 4
- Miscellaneous: 17, 32
- Reactions with no subsystem: 16, 26
- Flavonoid, isoflavonoid, and polyphenol metabolism: 15, 14
- Tryptophan metabolism: 14, 21
- Fructose and mannose metabolism: 14, 25
- Histidine metabolism: 14, 20
- Lysine metabolism: 13, 19
- Pyrimidine catabolism: 13, 13
- Purine catabolism: 13, 16
- Phenylalanine metabolism: 13, 15
- Starch and sucrose metabolism: 13, 6
- Thiamine metabolism: 13, 25
- CoA synthesis: 12, 13
- Vitamin B2 metabolism: 12, 14
- NAD metabolism: 12, 11
- Vitamin B12 metabolism: 11, 7
- Aminosugar metabolism: 11, 17
- Purine synthesis: 11, 13
- Alanine and aspartate metabolism: 11, 9
- Propanoate metabolism: 10, 17
- Glutathione metabolism: 10, 11
- Glutamate metabolism: 10, 13
- Biotin metabolism: 10, 12
- Terpenoid backbone biosynthesis: 10, 9
- Heme synthesis: 10, 10
- Tyrosine metabolism: 9, 16
- Pentose and glucuronate interconversions: 9, 13
- Beta-alanine metabolism: 9, 16
- Urea cycle: 9, 13
- Sulfur metabolism: 8, 16
- Vitamin B6 metabolism: 7, 9
- Glyoxylate and dicarboxylate metabolism: 7, 13
- Drug metabolism: 7, 4
- Squalene and cholesterol synthesis: 7, 16
- Galactose metabolism: 6, 11
- Inositol phosphate metabolism: 6, 5
- Butanoate metabolism: 5, 10
- Nucleotide salvage pathway: 4, 7
- Phenylpropanoid biosynthesis: 4, 2
- Nucleotide sugar metabolism: 4, 7
- Cholesterol metabolism: 4, 4
- O-glycan degradation: 4, 1
- Vitamin A metabolism: 4, 9
- Selenoamino acid metabolism: 4, 7
- Unassigned: 4, 7
- Methane metabolism: 3, 3
- Tetrahydrobiopterin metabolism: 3, 3
- Bile acid metabolism: 3, 6
- Sphingolipid metabolism: 3, 3
- Fatty acid biosynthesis: 3, 3
- Naphthalene degradation: 3, 1
- ROS detoxification: 3, 7
- Polycyclic aromatic hydrocarbon degradation: 2, 1
- Benzoate degradation: 2, 2
- Zeatin biosynthesis: 2, 2
- D-Arginine and D-ornithine metabolism: 2, 1
- Toluene degradation: 2, 4
- Aminobenzoate degradation: 2, 4
- Plant polysaccharide degradation: 2, 2
- N-glycan degradation: 2, 1
- Atrazine degradation: 2, 3
- C5-branched dibasic acid metabolism: 2, 4
- Oxidative phosphorylation: 2, 6
- tRNA Charging: 2, 3
- Geraniol degradation: 2, 5
- Bile acid synthesis: 2, 7
- Taurine and hypotaurine metabolism: 2, 3
- Histone phosphorylation: 2, 4
- Limonene and pinene degradation: 2, 2
- Nitrogen metabolism: 2, 1
- Others: 2, 4
- Indole alkaloid biosynthesis: 1, 1
- Steroid metabolism: 1, 3
- Nicotine degradation: 1, 1
- Arachidonic acid metabolism: 1, 2
- Ubiquinone synthesis: 1, 1
- Biosynthesis of siderophore group nonribosomal peptides: 1, 1
- Lipopolysaccharide biosynthesis: 1, 2
- Primary amine metabolism: 1, 1
- Cyanoamino acid metabolism: 1, 4
- Lipoate metabolism: 1, 1
- Isoquinoline alkaloid biosynthesis: 1, 2